Lactobacillus ruminis DSM 20403 = NBRC 102161 (Tjmoutinho/Lactobacillus): Folate biosynthesis
Organism: Ligilactobacillus ruminis DSM 20403 = NBRC 102161
4 reactions and 2 genes.
The model file names no subsystems; reactions are grouped by the subsystem or pathway that their identifiers have in BiGG, VMH, KEGG or MetaCyc, so a group may be only a fragment of its pathway.

1. 2-amino-4-hydroxy-6-hydroxymethyl-7,8-dihydropteridine-diphosphate:4-aminobenzoate 2-amino-4-hydroxydihydropteridine-6-methenyltransferase (rxn02201_c), EC 2.5.1.15
   ABEE + 2-Amino-4-hydroxy-6-hydroxymethyl-7-8-dihydropteridinediphosphate → PPi + H+ + Dihydropteroate  (cytosol)
   Genes: 1423798_._5_._peg_._1745

2. 2-amino-4-hydroxy-6-hydroxymethyl-7,8-dihydropteridine:4-aminobenzoate 2-amino-4-hydroxydihydropteridine-6-methenyltransferase (rxn02200_c), EC 2.5.1.15
   ABEE + 6-hydroxymethyl dihydropterin ⇌ H2O + Dihydropteroate  (cytosol)
   Genes: 1423798_._5_._peg_._1745

3. 7,8-dihydropteroate:L-glutamate ligase (ADP-forming) (rxn01603_c), EC 6.3.2.12, 6.3.2.17
   ATP + L-Glutamate + Dihydropteroate → ADP + Phosphate + H+ + Dihydrofolate  (cytosol)
   Genes: 1423798_._5_._peg_._281 and 1423798_._5_._peg_._281

4. Tetrahydrofolate:L-glutamate gamma-ligase (ADP-forming) (rxn00689_c), EC 6.3.2.17
   ATP + L-Glutamate + Tetrahydrofolate → ADP + Phosphate + H+ + THF-L-glutamate  (cytosol)
   Genes: 1423798_._5_._peg_._281 and 1423798_._5_._peg_._281